Path2Models BMID000000142697: Galactose metabolism
Organism: Xanthomonas oryzae pv. oryzicola BLS256
14 reactions and 11 genes.
The model assigns no subsystems; reactions are grouped by the KEGG pathway of their KEGG reaction, so a group may be only a fragment of its pathway. Arrows are two-way because the pipeline did not curate directions.

reaction | equation | compartment | EC | gene rule | PMID
alpha-D-Glucose 1-phosphate 1,6-phosphomutase | alpha-D-glucose 6-phosphate(2-) <-> alpha-D-glucose 1-phosphate(2-) | intracellular | 5.4.2.10, 5.4.2.2, 5.4.2.5, 5.4.2.6, 5.4.2.8 | XOC_3841 or XOC_4230 | -
UTP:alpha-D-glucose-1-phosphate uridylyltransferase | H(+) + diphosphate(3-) + UDP-D-glucose(2-) <-> H(+) + UTP (3-) + alpha-D-glucose 1-phosphate(2-) | intracellular | 2.7.7.9 | XOC_2687 | -
UTP:D-Tagatose 6-phosphate 1-phosphotransferase | 2 H(+) + D-tagatose 1,6-bisphosphate + UDP <-> UTP (3-) + D-tagatofuranose 6-phosphate(2-) | intracellular | 2.7.1.11 | XOC_3700 | -
ATP:D-tagatose-6-phosphate 1-phosphotransferase | H(+) + D-tagatose 1,6-bisphosphate + ADP <-> ATP + D-tagatofuranose 6-phosphate(2-) | intracellular | 2.7.1.11, 2.7.1.144, 2.7.1.145, 2.7.1.56 | XOC_3700 | -
CTP:D-Tagatose 6-phosphate 1-phosphotransferase | 2 H(+) + D-tagatose 1,6-bisphosphate + CDP <-> CTP(3-) + D-tagatofuranose 6-phosphate(2-) | intracellular | 2.7.1.11 | XOC_3700 | -
ITP:D-Tagatose 6-phosphate 1-phosphotransferase | 2 H(+) + D-tagatose 1,6-bisphosphate + IDP <-> ITP(3-) + D-tagatofuranose 6-phosphate(2-) | intracellular | 2.7.1.11 | XOC_3700 | -
ATP:alpha-D-glucose 6-phosphotransferase | H(+) + alpha-D-glucose 6-phosphate(2-) + ADP <-> ATP + alpha-D-glucose | intracellular | 2.7.1.1, 2.7.1.2 | XOC_2608 or XOC_3255 | -
alpha-D-Glucose 6-phosphate phosphohydrolase | H2O + alpha-D-glucose 6-phosphate(2-) <-> phosphate + alpha-D-glucose | intracellular | 3.1.3.9 | XOC_2608 or XOC_3255 | -
2-dehydro-3-deoxy-D-galactonate-6-phosphate D-glyceraldehyde-3-phosphate-lyase (pyruvate-forming) | pyruvate + D-glyceraldehyde 3-phosphate <-> 6-phosphonato-2-dehydro-3-deoxy-D-galactate(3-) | intracellular | 4.1.2.21 | XOC_2153 | -
ATP:2-dehydro-3-deoxy-galactonokinase | H(+) + ADP + 6-phosphonato-2-dehydro-3-deoxy-D-galactate(3-) <-> 2-dehydro-3-deoxy-D-galactonate + ATP | intracellular | 2.7.1.58 | XOC_2150 | -
D-Galactonate hydro-lyase | D-galactonate <-> 2-dehydro-3-deoxy-D-galactonate + H2O | intracellular | 4.2.1.6 | XOC_2152 | -
D-Galactose:NAD+ 1-oxidoreductase | H(+) + NADH(2-) + D-galactono-1,4-lactone <-> NAD(+) + D-galactopyranose | intracellular | 1.1.1.48 | XOC_0862 | -
D-Galactose:NADP+ 1-oxidoreductase | H(+) + D-galactono-1,4-lactone + NADPH <-> NADP(+) + D-galactopyranose | intracellular | 1.1.1.120, 1.1.1.48 | XOC_0862 | -
Galactan galactohydrolase | H2O + galactan <-> galactan + D-galactopyranose | intracellular | 3.2.1.23 | XOC_3273 | -